2702.484 (emmamglass/bacterialvaginosis_interactions): Pantothenate and CoA biosynthesis
Organism: Gardnerella vaginalis
9 reactions and 6 genes.
The model file names no subsystems; reactions are grouped by the subsystem or pathway that their identifiers have in BiGG, VMH, KEGG or MetaCyc, so a group may be only a fragment of its pathway.
Identifiers like gva:HMPREF0424_1043 are KEGG genes, often of other species, which seem to stand in for this genome's matching genes.

1. Acetolactate Synthase, EC 2.2.1.6
   2 Pyruvate + H+ → ALCTT + CO2  (cytosol)
   Genes: gva:HMPREF0424_1043

2. (R)-Pantoate:NADP+ 2-oxidoreductase, EC 1.1.1.169
   Pantoate + NADP ⇌ 2-Dehydropantoate + NADPH + H+  (cytosol)
   Genes: gva:HMPREF0424_1333

3. ATP:pantothenate 4'-phosphotransferase, EC 2.7.1.33, 2.7.1.34
   Pantetheine + ATP ⇌ Phosphopantetheine + ADP + H+  (cytosol)
   Genes: gva:HMPREF0424_1063

4. Pantetheine-Phosphate Adenylyltransferase, EC 2.7.7.3
   ATP + Phosphopantetheine → PPi + Dephospho-CoA  (cytosol)
   Genes: gva:HMPREF0424_0332

5. Dephospho-Coa Kinase, EC 2.7.1.24
   Dephospho-CoA + ATP → ADP + CoA + H+  (cytosol)
   Genes: gva:HMPREF0424_0605

6. ATP:pantothenate 4'-phosphotransferase, EC 2.7.1.33
   N-Pantothenoylcysteine + ATP ⇌ (R)-4'-Phosphopantothenoyl-L-cysteine + ADP + H+  (cytosol)
   Genes: gva:HMPREF0424_1063

7. CoA:apo-[acyl-carrier-protein] pantetheinephosphotransferase, EC 2.7.8.-, 2.7.8.7
   apo-ACP + CoA ⇌ Adenosine 3-5-bisphosphate + ACP  (cytosol)
   Genes: gva:HMPREF0424_1194

8. (R)-pantetheine amidohydrolase, EC 3.5.1.92
   H2O + Pantetheine ⇌ PAN + Cysteamine  (cytosol)

9. ATP:pantothenate 4'-phosphotransferase, EC 2.7.1.33
   PAN + ATP ⇌ 4-phosphopantothenate + ADP + H+  (cytosol)
   Genes: gva:HMPREF0424_1063